De Novo Triacylglycerol Biosynthesis TG(14:0/20:5(5Z,8Z,11Z,14Z,17Z)/24:1(15Z)) (SMP0088304, PW089323)

Organism: Rattus norvegicus
Category: Metabolic

Description
A triglyceride (TG, triacylglycerol, TAG, or triacylglyceride) is an ester derived from glycerol and three fatty acids. Triglycerides are the main constituents of body fat in humans and other animals, as well as vegetable fat. They are also present in the blood to enable the bidirectional transference of adipose fat and blood glucose from the liver, and are a major component of human skin oils (Wikipedia). De novo biosynthesis of triglycerides is also known as the phosphatidic acid pathway, and it is mainly associated with the liver and adipose tissue. All membrane-localized enzymes are coloured dark green in the image. First, dihydroxyacetone phosphate (or glycerone phosphate) from glycolysis is used by the cytosolic enzyme glycerol-3-phosphate dehydrogenase [NAD(+)] to synthesize sn-glycerol 3-phosphate. Second, the mitochondrial outer membrane enzyme glycerol-3-phosphate acyltransferase esterifies an acyl-group to the sn-1 position of sn-glycerol 3-phosphate to form 1-acyl-sn-glycerol 3-phosphate (lysophosphatidic acid or LPA). The next three steps are localized to the endoplasmic reticulum membrane. The enzyme 1-acyl-sn-glycerol-3-phosphate acyltransferase converts LPA into phosphatidic acid (1,2-diacyl-sn-glycerol 3-phosphate) by esterifying an acyl-group to the sn-2 position of the glycerol backbone. Next, magnesium-dependent phosphatidate phosphatase catalyzes the conversion of phosphatidic acid into diacylglycerol. Last, the enzyme diacylglycerol O-acyltransferase synthesizes triacylglycerol from diacylglycerol and a fatty acyl-CoA.

Reactions and transport
1. NADH + Dihydroxyacetone phosphate + Hydrogen Ion => NAD + Glycerol 3-phosphate; enzyme: Glycerol-3-phosphate dehydrogenase [NAD(+)], cytoplasmic (Gpd1l)
2. Tetradecanoyl-CoA + Glycerol 3-phosphate => Coenzyme A + LPA(14:0/0:0); enzyme: Glycerol-3-phosphate acyltransferase 2, mitochondrial (Gpat2)
3. Transport: LPA(14:0/0:0) [Mitochondrial Outer Membrane] => LPA(14:0/0:0) [Endoplasmic Reticulum Membrane]
4. Eicosapentaenoyl-CoA + LPA(14:0/0:0) => Coenzyme A + PA(14:0/20:5(5Z,8Z,11Z,14Z,17Z)); enzyme: 1-acylglycerol-3-phosphate O-acyltransferase 1
5. Water + PA(14:0/20:5(5Z,8Z,11Z,14Z,17Z)) => DG(14:0/20:5(5Z,8Z,11Z,14Z,17Z)/0:0) + Phosphate; enzyme: Lipin 2
6. Nervonoyl-CoA + DG(14:0/20:5(5Z,8Z,11Z,14Z,17Z)/0:0) => Coenzyme A + TG(14:0/20:5(5Z,8Z,11Z,14Z,17Z)/24:1(15Z)); enzyme: Diacylglycerol O-acyltransferase (Dgat1)

Linked pathways
Glycolysis via Dihydroxyacetone phosphate

Proteins
Glycerol-3-phosphate dehydrogenase [NAD(+)] (Gpd1l, D3ZAP9); Glycerol-3-phosphate acyltransferase 2, mitochondrial (Gpat2, D3ZI76); 1-acylglycerol-3-phosphate O-acyltransferase 1; Lipin 2; Diacylglycerol O-acyltransferase 1 (Dgat1, Q9ERM3)

Metabolites
Coenzyme A; DG(14:0/20:5(5Z,8Z,11Z,14Z,17Z)/0:0); Dihydroxyacetone phosphate; Eicosapentaenoyl-CoA; Glycerol 3-phosphate; Hydrogen Ion; LPA(14:0/0:0); NAD; NADH; Nervonoyl-CoA; PA(14:0/20:5(5Z,8Z,11Z,14Z,17Z)); Phosphate; TG(14:0/20:5(5Z,8Z,11Z,14Z,17Z)/24:1(15Z)); Tetradecanoyl-CoA; Water